De Novo Triacylglycerol Biosynthesis TG(14:1(9Z)/20:1(11Z)/20:4(5Z,8Z,11Z,14Z)) (SMP0088624, PW089643)

Organism: Rattus norvegicus
Category: Metabolic
Propagated by homology from PW021744

Description
A triglyceride (TG, triacylglycerol, TAG, or triacylglyceride) is an ester derived from glycerol and three fatty acids. Triglycerides are the main constituents of body fat in humans and other animals, as well as vegetable fat. They are also present in the blood to enable the bidirectional transference of adipose fat and blood glucose from the liver, and are a major component of human skin oils (Wikipedia). De novo biosynthesis of triglycerides is also known as the phosphatidic acid pathway, and it is mainly associated with the liver and adipose tissue. All membrane-localized enzymes are coloured dark green in the image. First, dihydroxyacetone phosphate (or glycerone phosphate) from glycolysis is used by the cytosolic enzyme glycerol-3-phosphate dehydrogenase [NAD(+)] to synthesize sn-glycerol 3-phosphate. Second, the mitochondrial outer membrane enzyme glycerol-3-phosphate acyltransferase esterifies an acyl-group to the sn-1 position of sn-glycerol 3-phosphate to form 1-acyl-sn-glycerol 3-phosphate (lysophosphatidic acid or LPA). The next three steps are localized to the endoplasmic reticulum membrane. The enzyme 1-acyl-sn-glycerol-3-phosphate acyltransferase converts LPA into phosphatidic acid (1,2-diacyl-sn-glycerol 3-phosphate) by esterifying an acyl-group to the sn-2 position of the glycerol backbone. Next, magnesium-dependent phosphatidate phosphatase catalyzes the conversion of phosphatidic acid into diacylglycerol. Last, the enzyme diacylglycerol O-acyltransferase synthesizes triacylglycerol from diacylglycerol and a fatty acyl-CoA.

Reactions and transport
1. NADH + Dihydroxyacetone phosphate + Hydrogen Ion => NAD + Glycerol 3-phosphate; enzyme: Glycerol-3-phosphate dehydrogenase [NAD(+)], cytoplasmic (Gpd1l)
2. Myristoleoyl-CoA + Glycerol 3-phosphate => Coenzyme A + LPA(14:1(9Z)/0:0); enzyme: Glycerol-3-phosphate acyltransferase 2, mitochondrial (Gpat2)
3. Transport: LPA(14:1(9Z)/0:0) [Mitochondrial Outer Membrane] => LPA(14:1(9Z)/0:0) [Endoplasmic Reticulum Membrane]
4. Gondoyl-CoA + LPA(14:1(9Z)/0:0) => Coenzyme A + PA(14:1(9Z)/20:1(11Z)); enzyme: 1-acylglycerol-3-phosphate O-acyltransferase 1
5. Water + PA(14:1(9Z)/20:1(11Z)) => DG(14:1(9Z)/20:1(11Z)/0:0) + Phosphate; enzyme: Lipin 2
6. DG(14:1(9Z)/20:1(11Z)/0:0) + Arachidonyl-CoA => Coenzyme A + TG(14:1(9Z)/20:1(11Z)/20:4(5Z,8Z,11Z,14Z)); enzyme: Diacylglycerol O-acyltransferase (Dgat1)

Linked pathways
Glycolysis via Dihydroxyacetone phosphate

Proteins
Glycerol-3-phosphate dehydrogenase [NAD(+)] (Gpd1l, D3ZAP9); Glycerol-3-phosphate acyltransferase 2, mitochondrial (Gpat2, D3ZI76); 1-acylglycerol-3-phosphate O-acyltransferase 1; Lipin 2; Diacylglycerol O-acyltransferase 1 (Dgat1, Q9ERM3)

Metabolites
Arachidonyl-CoA; Coenzyme A; DG(14:1(9Z)/20:1(11Z)/0:0); Dihydroxyacetone phosphate; Glycerol 3-phosphate; Gondoyl-CoA; Hydrogen Ion; LPA(14:1(9Z)/0:0); Myristoleoyl-CoA; NAD; NADH; PA(14:1(9Z)/20:1(11Z)); Phosphate; TG(14:1(9Z)/20:1(11Z)/20:4(5Z,8Z,11Z,14Z)); Water